Path2Models BMID000000140304: Tryptophan metabolism
Organism: Granulibacter bethesdensis (strain ATCC BAA-1260 / CGDNIH1)
14 reactions and 15 genes.
The model assigns no subsystems; reactions are grouped by the KEGG pathway of their KEGG reaction, so a group may be only a fragment of its pathway. Arrows are two-way because the pipeline did not curate directions.

- H2O + crotonoyl-CoA(4-) <-> (S)-3-hydroxybutanoyl-CoA(4-) in the intracellular. (S)-3-Hydroxybutanoyl-CoA hydro-lyase (EC 4.2.1.-, 4.2.1.116, 4.2.1.17, 4.2.1.55), encoded by GbCGDNIH1_1815.
- H(+) + NADH(2-) + acetoacetyl-CoA(4-) <-> (S)-3-hydroxybutanoyl-CoA(4-) + NAD(+) in the intracellular. (S)-3-Hydroxybutanoyl-CoA:NAD+ oxidoreductase (EC 1.1.1.157, 1.1.1.211, 1.1.1.35), encoded by GbCGDNIH1_2092.
- CoA + 2-oxoadipate(2-) + NAD(+) <-> NADH(2-) + CO(2) + glutaryl-CoA(5-) in the intracellular. 2-oxoadipate dehydrogenase complex (EC 1.2.1.52, 1.2.4.2, 1.8.1.4, 2.3.1.61), encoded by GbCGDNIH1_2068.
- dioxygen + L-tryptophan zwitterion <-> CO(2) + H2O + indole-3-acetamide in the intracellular. L-tryptophan:oxygen 2-oxidoreductase (decarboxylating) (EC 1.13.12.3), no gene assigned.
- H2O + indole-3-acetamide <-> NH4(+) + indole-3-acetate in the intracellular. Indole-3-acetamide amidohydrolase (EC 3.5.1.4), encoded by GbCGDNIH1_1839 or MetaCyc_GHON_1886_MONOMER.
- H2O + indole-3-acetaldehyde + NAD(+) <-> 2 H(+) + NADH(2-) + indole-3-acetate in the intracellular. Indole-3-acetaldehyde:NAD+ oxidoreductase (EC 1.2.1.3), encoded by GbCGDNIH1_1022 or MetaCyc_GHON_1050_MONOMER.
- H(+) + indole-3-acetonitrile + 2 H2O <-> H(+) + NH4(+) + indole-3-acetate in the intracellular. 3-Indoleacetonitrile aminohydrolase (EC 3.5.5.1), encoded by GbCGDNIH1_0330.
- 2 H(+) + NADH(2-) + (5-hydroxyindol-3-yl)acetate <-> (5-hydroxyindol-3-yl)acetaldehyde + H2O + NAD(+) in the intracellular. 5-Hydroxyindoleacetaldehyde:NAD+ oxidoreductase (EC 1.2.1.3), encoded by GbCGDNIH1_1022 or MetaCyc_GHON_1050_MONOMER.
- H(+) + (5-hydroxyindol-3-yl)acetate + hydrogen peroxide <-> (5-hydroxyindol-3-yl)acetaldehyde + H2O + dioxygen in the intracellular. 5-hydroxyindoleacetaldehyde:oxygen oxidoreductase (EC 1.2.3.1), encoded by GbCGDNIH1_1022.
- 2 H(+) + 2 hydrogen peroxide + 2 superoxide + Cinnavalininate <-> 2 3-hydroxyanthranilate + 4 dioxygen in the intracellular. R02670 (EC 1.11.1.21, 1.11.1.6), encoded by GbCGDNIH1_1598 or GbCGDNIH1_1615 or GbCGDNIH1_1969 or GbCGDNIH1_1677.
- indole-3-acetamide <-> indole-3-acetonitrile + H2O in the intracellular. Indole-3-acetamide hydro-lyase (EC 4.2.1.84), encoded by MetaCyc_GHON_337_MONOMER.
- CoA + acetoacetyl-CoA(4-) <-> 2 acetyl-CoA(4-) in the intracellular. Acetyl-CoA:acetyl-CoA C-acetyltransferase (EC 2.3.1.16, 2.3.1.9), encoded by GbCGDNIH1_0447.
- H2O + quinolinate(2-) <-> cis,cis-2-amino-3-(3-oxoprop-1-enyl)but-2-enedioate in the intracellular. R04293, no gene assigned.
- H(+) + indole-3-acetaldehyde + NADPH <-> tryptophol + NADP(+) in the intracellular. indole-3-ethanol:NADP+ oxidoreductase (EC 1.1.1.-, 1.1.1.191, 1.1.1.2), encoded by MetaCyc_GHON_2402_MONOMER.